Glycine, serine, alanine, and threonine metabolism in Staphylococcus aureus subsp aureus 21259
Subsystem of AGORA2 Staphylococcus aureus subsp aureus 21259, a genome-scale metabolic model of Staphylococcus aureus subsp aureus 21259, version 2.01. It holds 21 reactions and 21 genes.

1. aspartate kinase, irreversible
   L-aspartate + ATP → 4-Phospho-L-aspartate + ADP  (cytosol)
   Genes: 904744.3.755.peg or 904744.3.820.peg

2. aspartate-semialdehyde dehydrogenase, EC 1.2.1.11
   L-Aspartate 4-semialdehyde + NADP+ + phosphate ⇌ 4-Phospho-L-aspartate + H+ + NADPH  (cytosol)
   Genes: 904744.3.754_2.peg

3. choline dehydrogenase, EC 1.1.1.-, 1.1.1.1
   Choline + NAD+ → betaine aldehyde + H+ + NADH  (cytosol)
   Genes: SA21259_RS06045

4. betaine-aldehyde dehydrogenase, EC 1.2.1.8
   betaine aldehyde + H2O + NAD+ → glycine betaine + 2 H+ + NADH  (cytosol)
   Genes: SA21259_RS06050

5. betaine-aldehyde dehydrogenase, EC 1.2.1.8
   betaine aldehyde + H2O + NADP+ → glycine betaine + 2 H+ + NADPH  (cytosol)
   Genes: SA21259_RS06050

6. glycerate dehydrogenase, EC 1.1.1.29
   H+ + 3-hydroxypyruvate + NADH ⇌ D-glycerate + NAD+  (cytosol)
   Genes: SA21259_RS10490 or SA21259_RS09355

7. Glycerate dehydrogenase (NADP), EC 1.1.1.79, 1.1.1.81
   H+ + 3-hydroxypyruvate + NADPH ⇌ D-glycerate + NADP+  (cytosol)
   Genes: SA21259_RS09355 or SA21259_RS10490

8. homoserine dehydrogenase (NADH), EC 1.1.1.3
   L-homoserine + NAD+ ⇌ L-Aspartate 4-semialdehyde + H+ + NADH  (cytosol)
   Genes: 904744.3.819.peg

9. homoserine dehydrogenase (NADPH), EC 1.1.1.3
   L-homoserine + NADP+ ⇌ L-Aspartate 4-semialdehyde + H+ + NADPH  (cytosol)
   Genes: 904744.3.819.peg

10. homoserine kinase, EC 2.7.1.39
   ATP + L-homoserine → ADP + H+ + O-phosphonato-L-homoserine(2-)  (cytosol)
   Genes: 904744.3.817_6.peg

11. Threonine Synthase, EC 4.2.3.1
   H2O + O-phosphonato-L-homoserine(2-) → phosphate + L-threonine  (cytosol)
   Genes: 904744.3.818.peg

12. Threonine aldolase
   L-threonine → Acetaldehyde + Glycine  (cytosol)
   Genes: 904744.3.831.peg

13. glycine-cleavage complex, EC 1.4.4.2
   Glycine + H+ + Lipoylprotein → S-Aminomethyldihydrolipoylprotein + CO2  (cytosol)
   Genes: SA21259_RS05210

14. glycine cleavage complex, EC 2.1.2.10
   S-Aminomethyldihydrolipoylprotein + 5,6,7,8-Tetrahydrofolate → Dihydrolipolprotein + 5,10-Methylenetetrahydrofolate + Ammonium  (cytosol)
   Genes: SA21259_RS09495 and SA21259_RS05220

15. glycine-cleavage complex, EC 1.8.1.4
   Dihydrolipolprotein + NAD+ → H+ + Lipoylprotein + NADH  (cytosol)
   Genes: (unknown gene and SA21259_RS09495) or (SA21259_RS09495 and SA21259_RS05210 and unknown gene)

16. Glycine Hydroxymethyltransferase, Reversible, EC 2.1.2.1
   L-serine + 5,6,7,8-Tetrahydrofolate ⇌ Glycine + H2O + 5,10-Methylenetetrahydrofolate  (cytosol)
   Genes: 904744.3.724.peg

17. glycine C-acetyltransferase irreversible
   Acetyl-CoA + Glycine → L-2-amino-3-oxobutanoic acid + CoA  (cytosol)
   Genes: 904744.3.2093_4.peg

18. L-threonine dehydrogenase, EC 1.1.1.103
   NAD+ + L-threonine → L-2-amino-3-oxobutanoic acid + H+ + NADH  (cytosol)
   Genes: 904744.3.2090.peg

19. L-Threonine Deaminase, EC 4.3.1.19
   L-threonine → 2-Oxobutanoate + Ammonium  (cytosol)
   Genes: 904744.3.189_3.peg or 904744.3.238_2.peg

20. Phosphoserine Transaminase, EC 2.6.1.52
   3-phosphonatooxypyruvate(3-) + L-glutamate → 2-Oxoglutarate + O-Phospho-L-serine  (cytosol)
   Genes: 904744.3.1564_3.peg

21. Phosphoserine Phosphatase (L-Serine), EC 3.1.3.3
   H2O + O-Phospho-L-serine → phosphate + L-serine  (cytosol)
   Genes: 904744.3.1566_4.peg

Genes: 904744.3.754_2.peg, 904744.3.755.peg, 904744.3.820.peg, SA21259_RS06050, SA21259_RS06045, SA21259_RS05210, SA21259_RS09495, SA21259_RS05220, 904744.3.724.peg, 904744.3.2093_4.peg, SA21259_RS10490, SA21259_RS09355, 904744.3.819.peg, 904744.3.817_6.peg, 904744.3.1564_3.peg, 904744.3.1566_4.peg, 904744.3.831.peg, 904744.3.2090.peg, 904744.3.189_3.peg, 904744.3.238_2.peg, 904744.3.818.peg